One subsystem of Lachnobacterium_bovis_C6A12_[LacbovC6A12_FD]-draft (thh32/MiMiC2), a genome-scale metabolic model of Lachnobacterium bovis C6A12: 5 reactions and 5 genes.

reaction | equation | compartment | EC | gene rule | PMID
L-Glutamine amidohydrolase | H2O + L-Glutamine => L-Glutamate + NH3 | cytosol | 6.3.5.5, 2.7.2.9 | scaffold00006_103379_103981 and scaffold00008_29487_26371 and scaffold00008_30557_29505 | -
hydrogen-carbonate:L-glutamine amido-ligase (ADP-forming, carbamate-phosphorylating) | H2O + 2 ATP + L-Glutamine + H2CO3 => Phosphate + 2 H+ + 2 ADP + L-Glutamate + Carbamoylphosphate | cytosol | 6.3.5.5, 2.7.2.9 | scaffold00008_29487_26371 and scaffold00008_30557_29505 | -
Carbamoyl-phosphate:L-aspartate carbamoyltransferase | L-Aspartate + Carbamoylphosphate <=> Phosphate + H+ + N-Carbamoyl-L-aspartate | cytosol | 2.1.3.2 | scaffold00011_68331_69242 | -
(S)-dihydroorotate:NAD+ oxidoreductase | NAD + S-Dihydroorotate => H+ + NADH + Orotate | cytosol | 1.3.1.14 | scaffold00005_33966_34853 | -
rxn07456 | 2 ATP + NH3 + H2CO3 => Phosphate + 2 H+ + 2 ADP + Carbamoylphosphate | cytosol | 6.3.5.5, 2.7.2.9 | scaffold00008_29487_26371 and scaffold00008_30557_29505 | -

Subsystem: UMP biosynthesis III